L_lactis_310 (DriesClose/Validation-PaRMMoSaHN): trehalose degradation IV
Organism: an organism or community that the file does not name
7 reactions and 4 genes.

- Phosphate + TRHL -> D-Glucose + beta-D-Glucose 1-phosphate in the cytosol. alpha,alpha-Trehalose:orthophosphate beta-D-glucosyltransferase (EC 2.4.1.64), encoded by MAHDIM_02780 or MAHDIM_09445.
- D-Glucose + ATP -> H+ + ADP + D-glucose-6-phosphate in the cytosol. ATP:D-glucose 6-phosphotransferase (EC 2.7.1.1, 2.7.1.2), encoded by MAHDIM_11645.
- beta-D-Glucose 1-phosphate <-> beta-D-Glucose 6-phosphate in the cytosol. beta-D-Glucose 1-phosphate 1,6-phosphomutase (EC 5.4.2.6), encoded by MAHDIM_02785.
- Phosphate + TRHL -> beta-D-Glucose + beta-D-Glucose 1-phosphate in the cytosol. alpha,alpha-Trehalose:orthophosphate beta-D-glucosyltransferase (EC 2.4.1.64), encoded by MAHDIM_02780 or MAHDIM_09445.
- beta-D-Glucose + ATP -> H+ + ADP + beta-D-Glucose 6-phosphate in the cytosol. ATP:beta-D-glucose 6-phosphotransferase (EC 2.7.1.1, 2.7.1.2), encoded by MAHDIM_11645.
- Phosphate + TRHL -> beta-D-Glucose 1-phosphate + ALPHA-D-GLUCOSE in the cytosol. alpha,alpha-Trehalose:orthophosphate beta-D-glucosyltransferase (EC 2.4.1.64), encoded by MAHDIM_02780 or MAHDIM_09445.
- ATP + ALPHA-D-GLUCOSE -> H+ + ADP + 6-O-phosphonato-alpha-D-glucopyranose in the cytosol. ATP:alpha-D-glucose 6-phosphotransferase (EC 2.7.1.1, 2.7.1.2), encoded by MAHDIM_11645.

Genes: MAHDIM_11645, MAHDIM_02780, MAHDIM_09445, MAHDIM_02785